A KEGG organism pathway
Organism: Helicobacter pylori 2018 (Prokaryotes > Bacteria > Campylobacterota > Helicobacter)
Projected from a reference pathway through KEGG orthologs, so not all of it need apply to this organism.

Reaction sequence 1:
Step 1: Pantothenate => D-4'-Phosphopantothenate. ATP + Pantothenate <=> ADP + D-4'-Phosphopantothenate (R03018, EC 2.7.1.33). Catalysed by type III pantothenate kinase: hp2018_0843.
Step 2: D-4'-Phosphopantothenate => (R)-4'-Phosphopantothenoyl-L-cysteine. CTP + D-4'-Phosphopantothenate + L-Cysteine <=> CMP + Diphosphate + (R)-4'-Phosphopantothenoyl-L-cysteine (R04231, EC 6.3.2.5). Catalysed by phosphopantothenoylcysteine decarboxylase / phosphopantothenate---cysteine ligase: dfp (hp2018_0824).
Step 3: (R)-4'-Phosphopantothenoyl-L-cysteine => Pantetheine 4'-phosphate. (R)-4'-Phosphopantothenoyl-L-cysteine <=> Pantetheine 4'-phosphate + CO2 (R03269, EC 4.1.1.36). Catalysed by phosphopantothenoylcysteine decarboxylase / phosphopantothenate---cysteine ligase: dfp.
Step 4: Pantetheine 4'-phosphate <=> Dephospho-CoA. ATP + Pantetheine 4'-phosphate <=> Diphosphate + Dephospho-CoA (R03035, EC 2.7.7.3). Catalysed by pantetheine-phosphate adenylyltransferase: coaD (hp2018_1411).
Step 5: Dephospho-CoA => CoA. ATP + Dephospho-CoA <=> ADP + CoA (R00130, EC 2.7.1.24). Catalysed by dephospho-CoA kinase: coaE (hp2018_0815).

Reaction sequence 2 (genes listed for only part of it):
Step 1: L-Valine <=> 3-Methyl-2-oxobutanoic acid. L-Valine + 2-Oxoglutarate <=> 3-Methyl-2-oxobutanoic acid + L-Glutamate (R01214, EC 2.6.1.42). Catalysed by branched-chain amino acid aminotransferase: ilvE (hp2018_1404).
Step 2: 3-Methyl-2-oxobutanoic acid => 2-Dehydropantoate. 5,10-Methylenetetrahydrofolate + 3-Methyl-2-oxobutanoic acid + H2O <=> Tetrahydrofolate + 2-Dehydropantoate (R01226, EC 2.1.2.11). Catalysed by 3-methyl-2-oxobutanoate hydroxymethyltransferase: panB (hp2018_0396).
Step 3: 2-Dehydropantoate <=> (R)-Pantoate. Reaction R02472. No gene is listed for this step.
Step 4: New starting compound: L-Aspartate => beta-Alanine. L-Aspartate <=> beta-Alanine + CO2 (R00489, EC 4.1.1.11). Catalysed by aspartate 1-decarboxylase: panD (hp2018_0038).
Step 5: (R)-Pantoate + beta-Alanine => Pantothenate. ATP + (R)-Pantoate + beta-Alanine <=> AMP + Diphosphate + Pantothenate (R02473, EC 6.3.2.1). Catalysed by pantoate--beta-alanine ligase: panC (hp2018_0006).

Further reactions:
CoA + Apo-[acyl-carrier protein] => Acyl-carrier protein + Adenosine 3',5'-bisphosphate. CoA + Apo-[acyl-carrier protein] <=> Adenosine 3',5'-bisphosphate + Acyl-carrier protein (R01625, EC 2.7.8.7). Catalysed by holo-[acyl-carrier protein] synthase: acpS (hp2018_0790).
(S)-2-Acetolactate => (R)-2,3-Dihydroxy-3-methylbutanoate. (R)-2,3-Dihydroxy-3-methylbutanoate + NADP+ <=> (S)-2-Acetolactate + NADPH + H+ (R04439, EC 1.1.1.86). Catalysed by ketol-acid reductoisomerase: ilvC (hp2018_0340).
Pantetheine => Pantetheine 4'-phosphate. ATP + Pantetheine <=> ADP + Pantetheine 4'-phosphate (R02971, EC 2.7.1.33). Catalysed by type III pantothenate kinase: hp2018_0843.
N-((R)-Pantothenoyl)-L-cysteine => (R)-4'-Phosphopantothenoyl-L-cysteine. ATP + N-((R)-Pantothenoyl)-L-cysteine <=> ADP + (R)-4'-Phosphopantothenoyl-L-cysteine (R04391, EC 2.7.1.33). Catalysed by type III pantothenate kinase: hp2018_0843.

The pathway described above: Pantothenate and CoA biosynthesis - Helicobacter pylori 2018
KEGG pathway hpw00770
Class: Metabolism > Metabolism of cofactors and vitamins

Modules complete in this genome:
Coenzyme A biosynthesis, pantothenate => CoA (M00120)
